Benzoate degradation in an organism or community that the file does not name
Subsystem of BF_BR_Cellulose (itsamit/BovineGut), a genome-scale metabolic model of an organism or community that the file does not name. It holds 6 reactions and 5 genes.
The model file names no subsystems; reactions are grouped by the subsystem or pathway that their identifiers have in BiGG, VMH, KEGG or MetaCyc, so a group may be only a fragment of its pathway.

- 4-Carboxymuconolactone + H+ → 3-oxoadipate-enol-lactone + CO2 in the c0br. 4-Carboxymuconolactone carboxy-lyase (EC 4.1.1.44), encoded by fig|6666666.1104739.peg.206 or fig|6666666.1104739.peg.371.
- NADP + (S)-3-Hydroxybutyryl-CoA ⇌ NADPH + Acetoacetyl-CoA + H+ in the c0bf. (S)-3-Hydroxybutanoyl-CoA:NADP+ oxidoreductase (EC 1.1.1.157), encoded by fig|6666666.1032887.peg.3544 or fig|6666666.1032887.peg.3544.
- 4-Carboxy-2-hydroxymuconate semialdehyde + H2O ⇌ 4-Methylene-2-oxoglutarate + Formate + H+ in the c0bf. rxn11610 (EC 3.7.1.-), encoded by fig|6666666.1032887.peg.2174.
- 4-Carboxymuconolactone + H+ → 3-oxoadipate-enol-lactone + CO2 in the c0bf. 4-Carboxymuconolactone carboxy-lyase (EC 4.1.1.44), encoded by fig|6666666.1032887.peg.126.
- 6-Ketoxycyclohex-1-ene-1-carboxyl-CoA + 2 H2O ⇌ 3-Hydroxypimelyl-CoA + H+ in the c0bf. rxn03873 (EC 3.7.1.-, 3.7.1.21), encoded by fig|6666666.1032887.peg.2174.
- H+ + Glutaconyl-1-CoA → CO2 + Crotonyl-CoA in the c0bf. Glutaconyl-1-CoA carboxy-lyase (EC 4.1.1.70, 7.2.4.e), no gene assigned.

Genes: fig|6666666.1104739.peg.206, fig|6666666.1104739.peg.371, fig|6666666.1032887.peg.3544, fig|6666666.1032887.peg.2174, fig|6666666.1032887.peg.126